One subsystem of SRR9219823.asm1 (Gibbons-Lab/2021_microbiome_course_data), a genome-scale metabolic model of an organism or community that the file does not name: 7 reactions and 5 genes.
The model file names no subsystems; reactions are grouped by the subsystem or pathway that their identifiers have in BiGG, VMH, KEGG or MetaCyc, so a group may be only a fragment of its pathway.

- 2,3-Dihydrodipicolinate + H+ + NADH => NAD+ + 2,3,4,5-Tetrahydrodipicolinate in the cytosol. Dihydrodipicolinate reductase (NADH) reversible (EC 1.3.1.26), encoded by k141_47_106.
- Acetyl-CoA + H2O + 2,3,4,5-Tetrahydrodipicolinate <=> CoA + N-Acetyl-L-2-amino-6-oxopimelate in the cytosol. L-2,3,4,5-tetrahydrodipicolinate N2-acetyltransferase (EC 2.3.1.-, 2.3.1.89), encoded by k141_82_92.
- L-Glutamate + N-Acetyl-L-2-amino-6-oxopimelate <=> 2-Oxoglutarate + N6-Acetyl-LL-2,6-diaminoheptanedioate in the cytosol. E N-acetyl-L,L-diaminopimelate aminotransferase (EC 2.6.1.-), encoded by k141_140_48.
- Acetyl-CoA + 2-Oxoglutarate + H2O + 2 H+ <=> CoA + 2 Hydroxybutane 1 2 4 tricarboxylate C7H7O7 in the cytosol. AACT, encoded by k141_47_63.
- 2 Hydroxybutane 1 2 4 tricarboxylate C7H7O7 <=> Homoisocitrate C7H7O7 in the cytosol. HCITI, no gene assigned.
- Homoisocitrate C7H7O7 + NAD+ <=> 2 Oxoadipate + CO2 + 3 H+ + NADH in the cytosol. HICITD, encoded by k141_47_63.
- H2O + N6-Acetyl-LL-2,6-diaminoheptanedioate <=> LL-2,6-Diaminoheptanedioate + Acetate in the cytosol. N-acetyl-L,L-diaminopimelate deacetylase (EC 3.5.1.47), encoded by k141_130_60.

Subsystem: Lysine biosynthesis